Pathway: DNA replication - Aeromonas hydrophila subsp. hydrophila AL09-71
KEGG pathway ahr03030
Organism: Aeromonas hydrophila subsp. hydrophila AL09-71 (Prokaryotes > Bacteria > other Gammaproteobacteria > Aeromonas)
Derived from the reference map by orthology, which does not show that the pathway is active here.
Class: Genetic Information Processing > Replication and repair

Genes:
- V428_08915: DNA polymerase III subunit epsilon [K02342; EC 2.7.7.7]
- V428_13240: DNA polymerase III subunit epsilon [K02342; EC 2.7.7.7]
- dnaE (V428_06550): DNA polymerase III subunit alpha [K02337; EC 2.7.7.7]
- V428_12230: DNA polymerase III subunit gamma/tau [K02343; EC 2.7.7.7]
- V428_12000: ATPase AAA [K02341; EC 2.7.7.7]
- V428_18050: DNA polymerase III subunit delta [K02340; EC 2.7.7.7]
- V428_03870: hypothetical protein [K02344; EC 2.7.7.7]
- V428_20515: DNA polymerase III subunit chi [K02339; EC 2.7.7.7]
- V428_00010: DNA polymerase III subunit beta [K02338; EC 2.7.7.7]
- V428_05620: DNA helicase [K02314; EC 5.6.2.3]
- dnaG (V428_04435): DNA primase [K02316; EC 2.7.7.101]
- V428_21825: single-stranded DNA-binding protein [K03111]
- V428_08910: ribonuclease H [K03469; EC 3.1.26.4]
- rnhB (V428_06545): ribonuclease HII [K03470; EC 3.1.26.4]
- V428_01075: DNA polymerase I [K02335; EC 2.7.7.7]
- ligA (V428_06735): NAD-dependent DNA ligase LigA [K01972; EC 6.5.1.2]
